AGORA2 Escherichia coli E1520: Methionine and cysteine metabolism
Organism: Escherichia coli E1520
28 reactions and 36 genes.

1. homoserine O-succinyltransferase (HSST), EC 2.3.1.46
   L-homoserine + Succinyl-CoA => CoA + O-Succinyl-L-homoserine  (cytosol)
   Genes: 656374.3.3280.peg

2. O-succinylhomoserine lyase reversible (SHSL1r), EC 4.2.99.9
   L-cysteine + O-Succinyl-L-homoserine <=> L-cystathionine + H+ + Succinate  (cytosol)
   Genes: WP_001295694.1 or ERCG_RS01920

3. cystathionine b-lyase (CYSTL), EC 4.4.1.8
   L-cystathionine + H2O => L-homocysteine + Ammonium + Pyruvate  (cytosol)
   Genes: ERCG_RS09275

4. Adenosylhomocysteinase (AHC), EC 3.3.1.1
   S-Adenosyl-L-homocysteine + H2O <=> Adenosine + L-homocysteine  (cytosol)
   Genes: WP_001351729.1

5. Cystathionine Beta-Synthase (CYSTS), EC 4.2.1.22
   L-homocysteine + L-serine => L-cystathionine + H2O  (cytosol)
   Genes: 656374.3.2424_5.peg or 656374.3.2431_7.peg

6. Methionine Synthase (METS), EC 2.1.1.13
   5-Methyltetrahydrofolate + L-homocysteine => H+ + L-methionine + 5,6,7,8-Tetrahydrofolate  (cytosol)
   Genes: 656374.3.3286.peg

7. Methionine Adenosyltransferase (METAT), EC 2.5.1.6
   ATP + H2O + L-methionine => S-Adenosyl-L-methionine + phosphate + Diphosphate  (cytosol)
   Genes: ERCG_RS08950

8. Methyltransferase (5MTHCYST), EC 2.1.1.-
   5 Methyltetrahydropteroyltri L glutamate + S-Adenosyl-L-homocysteine + H+ <=> S-Adenosyl-L-methionine + Tetrahydropteroyltri L glutamate  (cytosol)
   Genes: WP_000153907.1 or ERCG_RS00880

9. S-adenosyl-L-methionine:(S)-coclaurine-N-methyltransferase (AMETCMT)
   S-Adenosyl-L-methionine + (S)-Coclaurine <=> S-Adenosyl-L-homocysteine + H+ + (S)-N-Methylcoclaurine  (cytosol)
   Genes: ERCG_RS15945 or WP_001286597.1

10. S-adenosylhomocysteine nucleosidase reversible (AHCYSNS_r), EC 3.2.2.9
   S-Adenosyl-L-homocysteine + H2O <=> Adenine + S-Ribosyl-L-homocysteine  (cytosol)
   Genes: ERCG_RS04825 and ERCG_RS04825

11. S-ribosylhomocysteine cleavage enzyme (RHCCE), EC 4.4.1.21
   S-Ribosyl-L-homocysteine => 4,5-dihydroxy-2,3-pentanedione + L-homocysteine  (cytosol)
   Genes: WP_001130211.1 or ERCG_RS07780

12. 5 methyltetrahydropteroyltriglutamate homocysteine S methyltransferase (MTHPTGHM), EC 2.1.1.14
   5 Methyltetrahydropteroyltri L glutamate + L-homocysteine => L-methionine + Tetrahydropteroyltri L glutamate  (cytosol)
   Genes: 656374.3.4658_18.peg

13. methionine g lyase (METGL), EC 4.4.1.11
   H2O + L-methionine => 2-Oxobutanoate + Methanethiol + Ammonium  (cytosol)
   Genes: ERCG_RS14105

14. O-succinylhomoserine lyase (elimination), reversible (SHSL4r), EC 4.2.99.9
   H2O + O-Succinyl-L-homoserine <=> 2-Oxobutanoate + H+ + Ammonium + Succinate  (cytosol)
   Genes: WP_001295694.1 or ERCG_RS01920

15. L-methionine methanethiol-lyase (METML)
   L-methionine <=> 2-Aminobut-2-enoate + Methanethiol  (cytosol)
   Genes: ERCG_RS14105

16. L-methionine-S-oxide reductase, reversible (METSOXR1r), EC 1.8.4.13, 1.8.4.14
   L-Methionine Sulfoxide + Reduced thioredoxin <=> H2O + L-methionine + Oxidized thioredoxin  (cytosol)
   Genes: ERCG_RS06340

17. cysteine synthase (Thiosulfate) (CYSS3r), EC 2.5.1.47
   O-Acetyl-L-serine + Reduced thioredoxin + thiosulfate(2-) <=> Acetate + L-cysteine + H+ + Sulfite + Oxidized thioredoxin  (cytosol)
   Genes: ERCG_RS11365

18. Cysteine Desulfhydrase (CYSDS), EC 4.4.1.1
   L-cysteine + H2O => Hydrogen sulfide + Ammonium + Pyruvate  (cytosol)
   Genes: ERCG_RS09275

19. cysteine synthase (CYSS), EC 2.5.1.47
   O-Acetyl-L-serine + Hydrogen sulfide => Acetate + L-cysteine + H+  (cytosol)
   Genes: 656374.3.2424_5.peg or 656374.3.2431_7.peg

20. O-Acetyl-L-homoserine succinate-lyase (adding cysteine) (METB1), EC 2.5.1.48
   O-Acetyl-L-homoserine + L-cysteine => Acetate + L-cystathionine + H+  (cytosol)
   Genes: 656374.3.4451.peg

21. 3-sulfolactate bisulfite-lyase (SLBSL)
   3-Sulfolactate <=> H+ + Pyruvate + Sulfite  (cytosol)
   Genes: ERCG_RS15485 or WP_001237796.1

22. 3-Mercaptopyruvate:Cyanide Sulfurtransferase (HMR_6515), EC 2.8.1.2
   3-mercaptopyruvate + Sulfite => Pyruvate + thiosulfate(2-)  (cytosol)
   Genes: ERCG_RS19845 or WP_000951213.1

23. S-adenosyl-L-methionine:S-adenosyl-L-methionine 3-amino-3-carboxypropyltransferase (AMTH3A3CPT)
   3 S-Adenosyl-L-methionine <=> 3 5-Methylthioadenosine + 4 H+ + Nicotianamine  (cytosol)
   Genes: ERCG_RS11365

24. 3-Mercaptolactate:NAD+ Oxidoreductase (MCLOR), EC 1.1.1.27
   3-Mercaptolactate + NAD+ <=> H+ + 3-mercaptopyruvate + NADH  (cytosol)
   Genes: ERCG_RS03895

25. 3-Mercaptopyruvate Sulfurtransferase (MCPST), EC 2.8.1.2
   hydrogen cyanide + 3-mercaptopyruvate => H+ + Pyruvate + thiocyanate  (cytosol)
   Genes: WP_000951213.1 or ERCG_RS19845

26. RE3009C
   Phosphoadenosine phosphosulfate + Reduced thioredoxin => 2 H+ + adenosine 3,5-bismonophosphate(4-) + Sulfite + Oxidized thioredoxin  (cytosol)
   Genes: (unknown gene and ERCG_RS08150) or (WP_000526503.1 or WP_000213028.1)

27. Serine acetyltransferase (EC 2.3.1.30) (SERATi)
   Acetyl-CoA + L-serine => O-Acetyl-L-serine + CoA  (cytosol)
   Genes: 656374.3.138_4.peg or 656374.3.139_4.peg or 656374.3.4014_1.peg

28. L-Serine Ammonia-Lyase Ec:4.3.1.17 (r0060)
   L-serine => Ammonium + Pyruvate  (cytosol)
   Genes: WP_000624298.1 or ((ERCG_RS08285 or ERCG_RS14710 or ERCG_RS09765) and (ERCG_RS14710 or ERCG_RS09765 or ERCG_RS08285))